Cardiolipin Biosynthesis CL(8:0/a-17:0/23:0/i-24:0) (SMP0545756)

Organism: Bos taurus
Category: Metabolite Pathway / Metabolic
Propagated by homology from SMP0365891

Summary:
Cardiolipin (CL) is an important component of the inner mitochondrial membrane where it constitutes about 20% of the total lipid composition. It is essential for the optimal function of numerous enzymes that are involved in mitochondrial energy metabolism (Wikipedia). Cardiolipin biosynthesis occurs mainly in the mitochondria, but there also exists an alternative synthesis route for CDP-diacylglycerol that takes place in the endoplasmic reticulum. This second route may supplement this pathway. All membrane-localized enzymes are coloured dark green in the image. First, dihydroxyacetone phosphate (or glycerone phosphate) from glycolysis is used by the cytosolic enzyme glycerol-3-phosphate dehydrogenase [NAD(+)] to synthesize sn-glycerol 3-phosphate. Second, the mitochondrial outer membrane enzyme glycerol-3-phosphate acyltransferase esterifies an acyl-group to the sn-1 position of sn-glycerol 3-phosphate to form 1-acyl-sn-glycerol 3-phosphate (lysophosphatidic acid or LPA). Third, the enzyme 1-acyl-sn-glycerol-3-phosphate acyltransferase converts LPA into phosphatidic acid (PA or 1,2-diacyl-sn-glycerol 3-phosphate) by esterifying an acyl-group to the sn-2 position of the glycerol backbone. PA is then transferred to the inner mitochondrial membrane to continue cardiolipin synthesis. Fourth, magnesium-dependent phosphatidate cytidylyltransferase catalyzes the conversion of PA into CDP-diacylglycerol. Fifth, CDP-diacylglycerol--glycerol-3-phosphate 3-phosphatidyltransferase synthesizes phosphatidylglycerophosphate (PGP). Sixth, phosphatidylglycerophosphatase and protein-tyrosine phosphatase dephosphorylates PGP to form phosphatidylglycerol (PG). Last, cardiolipin synthase catalyzes the synthesis of cardiolipin by transferring a phosphatidyl group from a second CDP-diacylglycerol to PG. It requires a divalent metal cation cofactor.

Proteins:
Glycerol-3-phosphate dehydrogenase [NAD(+)], cytoplasmic (GPD1, Q5EA88); Glycerol-3-phosphate dehydrogenase [NAD(+)], cytoplasmic (GPD1, Q2HJE6); Phosphatidate cytidylyltransferase 2 (CDS2, A0JNC1); CDP-diacylglycerol--glycerol-3-phosphate 3-phosphatidyltransferase, mitochondrial (PGS1, Q2KJ28); Glycerol-3-phosphate acyltransferase; 1-Acyl-sn-glycerol-3-phosphate acyltransferase epsilon; Phosphatidylglycerophosphatase and protein-tyrosine phosphatase 1; Cardiolipin synthase

Genes in the diagram:
GPAM, AGPAT4, PTPMT1, CRLS1

Metabolites:
Anteisoheptadecanoyl-CoA; Coenzyme A; Cytidine monophosphate; Cytidine triphosphate; Dihydroxyacetone phosphate; Glycerol 3-phosphate; Hydrogen Ion; LysoPA(8:0/0:0); NAD; NADH; Octanoyl-CoA; PA(8:0/a-17:0); PG(16:0/16:0); Phosphate; Pyrophosphate; Water

Reactions among these elements:
1. Dihydroxyacetone phosphate + NADH => Glycerol 3-phosphate + NAD; catalyst: Glycerol-3-phosphate dehydrogenase [NAD(+)], cytoplasmic (GPD1)
2. Octanoyl-CoA + Glycerol 3-phosphate => Coenzyme A + LysoPA(8:0/0:0); catalyst: Glycerol-3-phosphate acyltransferase (GNPAT)
3. LysoPA(8:0/0:0) + Anteisoheptadecanoyl-CoA => Coenzyme A + PA(8:0/a-17:0); catalyst: 1-Acyl-sn-glycerol-3-phosphate acyltransferase epsilon

References:
PMID 16305752, PMID 16276094, PMID 19393038